One subsystem of AGORA2 Lactobacillus helveticus DSM 20075, a genome-scale metabolic model of Lactobacillus helveticus DSM 20075, version 2.01: 17 reactions and 19 genes.
Reactions are grouped by the subsystem they have in other AGORA2 strains.

1. homoserine O-succinyltransferase, EC 2.3.1.46
   L-homoserine + Succinyl-CoA → CoA + O-Succinyl-L-homoserine  (cytoplasm)
   Genes: 585520.4.1564.peg
   MetaNetX MNXR3051

2. L-methionine-S-oxide reductase, reversible, EC 1.8.4.13, 1.8.4.14
   L-Methionine Sulfoxide + Reduced thioredoxin ⇌ H2O + L-methionine + Oxidized thioredoxin  (cytoplasm)
   Genes: 585520.4.peg.797
   MetaNetX MNXR83306

3. Methionine Adenosyltransferase, EC 2.5.1.6
   ATP + H2O + L-methionine → S-Adenosyl-L-methionine + phosphate + Diphosphate  (cytoplasm)
   Genes: 585520.4.peg.1289
   Rhea 21083; KEGG R00177; MetaNetX MNXR101407

4. Methyltransferase, EC 2.1.1.-
   5 Methyltetrahydropteroyltri L glutamate + S-Adenosyl-L-homocysteine + H+ ⇌ S-Adenosyl-L-methionine + Tetrahydropteroyltri L glutamate  (cytoplasm)
   Genes: 585520.4.peg.216
   MetaNetX MNXR29256

5. homocysteine S-methyltransferase, EC 2.1.1.10
   S-Adenosyl-L-methionine + L-homocysteine → S-Adenosyl-L-homocysteine + H+ + L-methionine  (cytoplasm)
   Genes: 585520.4.1048.peg
   MetaNetX MNXR2929

6. Adenosylhomocysteinase, EC 3.3.1.1
   S-Adenosyl-L-homocysteine + H2O ⇌ Adenosine + L-homocysteine  (cytoplasm)
   Genes: 585520.4.peg.1019
   MetaNetX MNXR578

7. Cystathionine Beta-Synthase, EC 4.2.1.22
   L-homocysteine + L-serine → L-cystathionine + H2O  (cytoplasm)
   Genes: 585520.4.1565_5.peg or 585520.4.1899_8.peg
   Rhea 10115; KEGG R01290; MetaNetX MNXR97019

8. Cystathionine G-Lyase, EC 4.4.1.1
   L-cystathionine + H2O → 2-Oxobutanoate + L-cysteine + Ammonium  (cytoplasm)
   Genes: 585520.4.peg.1900
   Rhea 14008; KEGG R01001; MetaNetX MNXR97012

9. Cysteine Desulfhydrase, EC 4.4.1.1
   L-cysteine + H2O → Hydrogen sulfide + Ammonium + Pyruvate  (cytoplasm)
   Genes: 585520.4.peg.1900
   MetaNetX MNXR82085

10. cysteine synthase, EC 2.5.1.47
   O-Acetyl-L-serine + Hydrogen sulfide → Acetate + L-cysteine + H+  (cytoplasm)
   Genes: 585520.4.1565_5.peg or 585520.4.1899_8.peg
   MetaNetX MNXR30965

11. cysteine synthase (Thiosulfate), EC 2.5.1.47
   O-Acetyl-L-serine + Reduced thioredoxin + thiosulfate(2-) ⇌ Acetate + L-cysteine + H+ + Sulfite + Oxidized thioredoxin  (cytoplasm)
   Genes: 585520.4.peg.1565 or 585520.4.peg.1899
   MetaNetX MNXR82091

12. cystathionine b-lyase, EC 4.4.1.8
   L-cystathionine + H2O → L-homocysteine + Ammonium + Pyruvate  (cytoplasm)
   Genes: 585520.4.1039_12.peg
   MetaNetX MNXR93712

13. 5 methyltetrahydropteroyltriglutamate homocysteine S methyltransferase, EC 2.1.1.14
   5 Methyltetrahydropteroyltri L glutamate + L-homocysteine → L-methionine + Tetrahydropteroyltri L glutamate  (cytoplasm)
   Genes: 585520.4.216_18.peg
   MetaNetX MNXR7613

14. S-adenosylhomocysteine nucleosidase reversible, EC 3.2.2.9
   S-Adenosyl-L-homocysteine + H2O ⇌ Adenine + S-Ribosyl-L-homocysteine  (cytoplasm)
   Genes: 585520.4.peg.1673
   MetaNetX MNXR579

15. S-ribosylhomocysteine cleavage enzyme, EC 4.4.1.21
   S-Ribosyl-L-homocysteine → 4,5-dihydroxy-2,3-pentanedione + L-homocysteine  (cytoplasm)
   Genes: 585520.4.peg.217
   MetaNetX MNXR4623

16. Serine acetyltransferase (EC 2.3.1.30)
   Acetyl-CoA + L-serine → O-Acetyl-L-serine + CoA  (cytoplasm)
   Genes: 585520.4.1160_2.peg or 585520.4.1901_1.peg or 585520.4.996_3.peg
   MetaNetX MNXR4808

17. 2-keto-4-methylthiobutyrate transamination, EC 2.6.1.5, 2.6.1.57
   2-keto-4-methylthiobutyrate + L-glutamate → 2-Oxoglutarate + L-methionine  (cytoplasm)
   Genes: 585520.4.peg.1093
   KEGG R07396; MetaNetX MNXR95923

Subsystem: Methionine and cysteine metabolism